Lactobacillus floricola DSM 23037 = JCM 16512 (Tjmoutinho/Lactobacillus): Nitrogen metabolism
Organism: Holzapfeliella floricola DSM 23037 = JCM 16512
3 reactions and 1 gene.
The model file names no subsystems; reactions are grouped by the subsystem or pathway that their identifiers have in BiGG, VMH, KEGG or MetaCyc, so a group may be only a fragment of its pathway.

1. nitrite:NADP+ oxidoreductase, EC 1.7.1.2, 1.7.1.3
   H2O + NADP + Nitrite <-> NADPH + H+ + Nitrate  (cytosol)
   Genes: 1423744_._4_._peg_._194

2. reduced ferredoxin:dinitrogen oxidoreductase (ATP-hydrolysing), EC 1.18.6.1
   16 ADP + 16 Phosphate + 2 NH3 + 6 H+ + 8 Oxidizedferredoxin + H2 -> 16 H2O + 16 ATP + N2 + 8 Reducedferredoxin  (cytosol)

3. Ammonia:ferredoxin oxidoreductase, EC 1.7.7.1
   8 H+ + Nitrite + 6 Reducedferredoxin -> 2 H2O + NH3 + 6 Oxidizedferredoxin  (cytosol)